Leucine Biosynthesis (SMP0644312)

Organism: Fusobacterium periodonticum 2_1_31
Category: Metabolite Pathway / Metabolic
Propagated by homology from SMP0000831

Description
Leucine biosynthesis involves a five-step conversion process starting with the valine precursor 2-keto-isovalerate interacting with acetyl-CoA and water through a 2-isopropylmalate synthase resulting in Coenzyme A, hydrogen Ion and 2-isopropylmalic acid. The latter compound reacts with isopropylmalate isomerase which dehydrates the compound resulting in a Isopropylmaleate. This compound reacts with water through a isopropylmalate isomerase resulting in 3-isopropylmalate. This compound interacts with a NAD-driven D-malate / 3-isopropylmalate dehydrogenase results in 2-isopropyl-3-oxosuccinate. This compound interacts spontaneously with hydrogen resulting in the release of carbon dioxide and ketoleucine. Ketoleucine interacts in a reversible reaction with L-glutamic acid through a branched-chain amino-acid aminotransferase resulting in Oxoglutaric acid and L-leucine. L-leucine can then be exported outside the cytoplasm through a transporter: L-amino acid efflux transporter. In the final step, ketoleucine can be catalyzed to form L-leucine by branched-chain amino-acid aminotransferase (IlvE) and tyrosine aminotransferase (TryB). L-Glutamic acid can also be transformed into oxoglutaric acid by these two enzymes. Tyrosine aminotransferase can be suppressed by lecuine, and inhibited by 2-keto-isovarlerate and its end product, tyrosine. 2-ketoisocaproate can not be introduced if 2-keto-isovarlerate inhibit TyrB and IlvE is absent.